One subsystem of AGORA 1.03 Solobacterium moorei DSM 22971, a genome-scale metabolic model of Solobacterium moorei DSM 22971: 4 reactions and 1 gene.

reaction | equation | compartment | EC | gene rule | PMID
5-Hydroxy-L-Tryptophan Decarboxy-Lyase | 5-hydroxy-L-tryptophan + H+ -> CO2 + serotonin(1+) | cytosol | 4.1.1.28 | g.207281.CDS.721 | -
5-Hydroxykynurenamine Decarboxy-Lyase | 5-hydroxykynurenine + H+ -> 5-Hydroxykynurenamine + CO2 | cytosol | 4.1.1.28 | g.207281.CDS.721 | -
Acetyl Coenzyme A C-Acetyltransferase | 2 Acetyl-CoA <-> Acetoacetyl-CoA + CoA | cytosol | 2.3.1.9 | - | -
L-Tryptophan Decarboxy-Lyase | H+ + L-tryptophan -> CO2 + tryptaminium | cytosol | 4.1.1.28 | g.207281.CDS.721 | -

Subsystem: Tryptophan metabolism